P3_F8 (Mvgnu/glyclact): Pyruvate metabolism
Organism: an organism or community that the file does not name
16 reactions and 25 genes.
The model file names no subsystems; reactions are grouped by the subsystem or pathway that their identifiers have in BiGG, VMH, KEGG or MetaCyc, so a group may be only a fragment of its pathway.

- Acetate + ATP ⇌ Acetyl phosphate + ADP in the cytosol. Acetate kinase (EC 2.7.2.1, 2.7.2.15), encoded by PALJNNCD_01974 or PALJNNCD_04175.
- Acetyl-CoA + Phosphate ⇌ Acetyl phosphate + CoA in the cytosol. Phosphotransacetylase (EC 2.3.1.8), encoded by PALJNNCD_04174.
- Acetate + ATP + CoA → Acetyl-CoA + AMP + Diphosphate in the cytosol. Acetyl-CoA synthetase (EC 6.2.1.1), encoded by PALJNNCD_04330.
- Acetaldehyde + CoA + NAD+ ⇌ Acetyl-CoA + H+ + NADH in the cytosol. Acetaldehyde dehydrogenase (acetylating) (EC 1.2.1.10), encoded by PALJNNCD_03306.
- L-Lactaldehyde + NAD+ ⇌ H+ + Methylglyoxal + NADH in the cytosol. Alcohol dehydrogenase (L-lactaldehyde) (EC 1.1.1.21, 1.1.1.6, 1.1.1.78), encoded by PALJNNCD_00889.
- H2O + Methylglyoxal + NAD+ → 2 H+ + NADH + Pyruvate in the cytosol. PANO, encoded by PALJNNCD_01488.
- D-3-Amino-isobutanoate + Pyruvate ⇌ 2-Methyl-3-oxopropanoate + L-Alanine in the cytosol. D3AIBT, no gene assigned.
- D-Lactate + NAD+ ⇌ H+ + NADH + Pyruvate in the cytosol. D-lactate dehydrogenase (EC 1.1.1.28), encoded by PALJNNCD_01174 or PALJNNCD_04061 or PALJNNCD_04400.
- CoA + Pyruvate → Acetyl-CoA + Formate in the cytosol. Pyruvate formate lyase (EC 2.3.1.54), encoded by PALJNNCD_00793 or PALJNNCD_03161 or (PALJNNCD_00793 and PALJNNCD_03161) or (PALJNNCD_03161 and PALJNNCD_03162) or (PALJNNCD_03257 and PALJNNCD_03258) or (PALJNNCD_00793 and PALJNNCD_03161 and PALJNNCD_03162).
- CoA + Flavodoxin (oxidized) - obsolete + H+ + Pyruvate → Acetyl-CoA + CO2 + Flavodoxin (reduced) - obsolete in the cytosol. Pyruvate flavodoxin oxidoreductase (EC 1.2.7.-, 1.2.7.1), encoded by (PALJNNCD_01154 and PALJNNCD_02581) or (PALJNNCD_01277 and PALJNNCD_02581).
- H+ + Pyruvate → Acetaldehyde + CO2 in the cytosol. Pyruvate decarboxylase (EC 4.1.1.1), encoded by PALJNNCD_03817.
- Acetaldehyde + H+ + NADH ⇌ Ethanol + NAD+ in the cytosol. Alcohol dehydrogenase  reverse rxn  acetaldehyde   ethanol (EC 1.1.1.1, 1.1.1.71), encoded by PALJNNCD_00202.
- Ethanol + NAD+ ⇌ Acetaldehyde + H+ + NADH in the cytosol. Alcohol dehydrogenase (ethanol) (EC 1.1.1.1, 1.1.1.71), encoded by PALJNNCD_00202 or PALJNNCD_00889 or PALJNNCD_03092 or PALJNNCD_03113 or PALJNNCD_03306.
- Acetol cytosol + H+ + NADPH → (S)-Propane-1,2-diol + NADP+ in the cytosol. Aldose reductase (acetol), encoded by PALJNNCD_01170.
- FAD + L-Malate → FADH2 + Oxaloacetate in the cytosol. (S)-Malate:(acceptor) oxidoreductase (EC 1.1.5.4), encoded by PALJNNCD_02544.
- H+ + Oxaloacetate → CO2 + Pyruvate in the cytosol. Oxaloacetate decarboxylase (EC 1.1.1.38, 1.1.1.40, 4.1.1.3), encoded by PALJNNCD_02655.

Genes: PALJNNCD_03306, PALJNNCD_01974, PALJNNCD_04175, PALJNNCD_04330, PALJNNCD_00889, PALJNNCD_00202, PALJNNCD_03092, PALJNNCD_03113, PALJNNCD_01170, PALJNNCD_02544, PALJNNCD_01174, PALJNNCD_04061, PALJNNCD_04400, PALJNNCD_02655, PALJNNCD_01488, PALJNNCD_00793, PALJNNCD_03161, PALJNNCD_03162, PALJNNCD_03257, PALJNNCD_03258, PALJNNCD_01154, PALJNNCD_02581, PALJNNCD_01277, PALJNNCD_04174, PALJNNCD_03817